Thiamine metabolism in an organism or community that the file does not name
Subsystem of FNEF8-bin_6_1 (celawson87/reverseEcology), a genome-scale metabolic model of an organism or community that the file does not name. It holds 7 reactions and 6 genes.
The model file names no subsystems; reactions are grouped by the subsystem or pathway that their identifiers have in BiGG, VMH, KEGG or MetaCyc, so a group may be only a fragment of its pathway.

1. ATP:4-amino-5-hydroxymethyl-2-methylpyrimidine 5-phosphotransferase (rxn02484_c), EC 2.7.1.49
   ATP + Toxopyrimidine <=> ADP + H+ + 4-Amino-5-phosphomethyl-2-methylpyrimidine  (cytosol)
   Genes: FNEF8-bin_6_._genome_._CDS_._4705

2. ATP:4-amino-2-methyl-5-phosphomethylpyrimidine phosphotransferase (rxn03108_c), EC 2.7.4.7
   ATP + H+ + 4-Amino-5-phosphomethyl-2-methylpyrimidine <=> ADP + 4-Amino-2-methyl-5-diphosphomethylpyrimidine  (cytosol)
   Genes: FNEF8-bin_6_._genome_._CDS_._4705

3. 2 methyl 4 amino 5 hydroxymethylpyrimidine diphosphate 4 methyl 5 2 phosphoethyl thiazole 2 methyl 4 aminopyridine 5 methenyltransferase (rxn02305_c), EC 2.5.1.3
   4-Methyl-5--2-phosphoethyl-thiazole + 4-Amino-2-methyl-5-diphosphomethylpyrimidine <=> PPi + Thiamine phosphate  (cytosol)
   Genes: FNEF8-bin_6_._genome_._CDS_._4706

4. ATP:thiamin-phosphate phosphotransferase (rxn00438_c), EC 2.7.4.16
   ATP + H+ + Thiamine phosphate <=> ADP + TPP  (cytosol)
   Genes: FNEF8-bin_6_._genome_._CDS_._4580

5. glycine oxidase (rxn07295_c), EC 1.4.3.19
   O2 + Glycine <=> H2O2 + H+ + Iminoglycine  (cytosol)
   Genes: FNEF8-bin_6_._genome_._CDS_._2351

6. 1-Deoxy-D-xylulose-5-phosphate pyruvate-lyase (carboxylating) (rxn03909_c), EC 2.2.1.7
   Pyruvate + H+ + Glyceraldehyde3-phosphate => CO2 + 1-deoxy-D-xylulose5-phosphate  (cytosol)
   Genes: FNEF8-bin_6_._genome_._CDS_._3293

7. ATP:4-methyl-5-(2-hydroxyethyl)-thiazole 2-phosphotransferase (rxn03075_c), EC 2.7.1.50
   ATP + 4-Methyl-5--2-hydroxyethyl-thiazole <=> ADP + H+ + 4-Methyl-5--2-phosphoethyl-thiazole  (cytosol)
   Genes: FNEF8-bin_6_._genome_._CDS_._4071